# Nucleotide metabolism - Pseudomyrmex gracilis (graceful twig ant)
KEGG pathway pgc01232
Organism: Pseudomyrmex gracilis (graceful twig ant) (Eukaryotes > Animals > Insects > Hymenoptera)
Genes are placed on KEGG's reference pathway by orthology. The organism may not use every step.
Class: Pathway map

Deoxyribonucleotide biosynthesis, ADP/GDP/CDP/UDP => dATP/dGTP/dCTP/dUTP (module M00053, complete in this genome)
(1) ADP => dADP. dADP + Thioredoxin disulfide + H2O <=> Thioredoxin + ADP (R02017, EC 1.17.4.1). Catalysed by ribonucleoside-diphosphate reductase subunit M1: RnrL (109854085), 109856119, 109857092; ribonucleoside-diphosphate reductase subunit M2: 109854244, 109854278.
(2) dADP <=> dATP. ATP + dADP <=> ADP + dATP (R01137, EC 2.7.4.6). Catalysed by nucleoside-diphosphate kinase: awd (109856800), nmdyn-D7 (109858208), 109858780; adenylate/nucleoside-diphosphate kinase: 109863208.
(3) New starting compound: GDP => dGDP. dGDP + Thioredoxin disulfide + H2O <=> GDP + Thioredoxin (R02019, EC 1.17.4.1). Catalysed by ribonucleoside-diphosphate reductase subunit M1: RnrL, 109856119, 109857092; ribonucleoside-diphosphate reductase subunit M2: 109854244, 109854278.
(4) dGDP <=> dGTP. ATP + dGDP <=> ADP + dGTP (R01857, EC 2.7.4.6). Catalysed by nucleoside-diphosphate kinase: awd, nmdyn-D7, 109858780; adenylate/nucleoside-diphosphate kinase: 109863208.
(5) New starting compound: CDP => dCDP. dCDP + Thioredoxin disulfide + H2O <=> Thioredoxin + CDP (R02024, EC 1.17.4.1). Catalysed by ribonucleoside-diphosphate reductase subunit M1: RnrL, 109856119, 109857092; ribonucleoside-diphosphate reductase subunit M2: 109854244, 109854278.
(6) dCDP <=> dCTP. ATP + dCDP <=> ADP + dCTP (R02326, EC 2.7.4.6). Catalysed by nucleoside-diphosphate kinase: awd, nmdyn-D7, 109858780; adenylate/nucleoside-diphosphate kinase: 109863208.
(7) New starting compound: UDP <=> dUDP. dUDP + Thioredoxin disulfide + H2O <=> Thioredoxin + UDP (R02018, EC 1.17.4.1). Catalysed by ribonucleoside-diphosphate reductase subunit M1: RnrL, 109856119, 109857092; ribonucleoside-diphosphate reductase subunit M2: 109854244, 109854278.
(8) dUDP <=> dUTP. ATP + dUDP <=> ADP + dUTP (R02331, EC 2.7.4.6). Catalysed by nucleoside-diphosphate kinase: awd, nmdyn-D7, 109858780; adenylate/nucleoside-diphosphate kinase: 109863208.

Adenine ribonucleotide degradation, AMP => Urate (module M00958, complete in this genome)
(1) AMP => IMP. AMP + H2O <=> IMP + Ammonia (R00181, EC 3.5.4.6). Catalysed by AMP deaminase: AMPdeam (109854843).
(2) IMP => Inosine. IMP + H2O <=> Inosine + Orthophosphate (R01126, EC 3.1.3.5). Catalysed by 5'-nucleotidase: Nt5b (109853537); 5'-nucleotidase: 109854916, 109862413.
(3) From the substrate of step 1: AMP => Adenosine. AMP + H2O <=> Adenosine + Orthophosphate (R00183, EC 3.1.3.5). Catalysed by 5'-nucleotidase: Nt5b; 5'-nucleotidase: 109854916, 109862413.
(4) Adenosine => Inosine. Adenosine + H2O <=> Inosine + Ammonia (R01560, EC 3.5.4.4). Catalysed by adenosine deaminase CECR1: 109852401.
(5) Inosine <=> Hypoxanthine. Inosine + Orthophosphate <=> Hypoxanthine + alpha-D-Ribose 1-phosphate (R01863, EC 2.4.2.1). Catalysed by purine-nucleoside phosphorylase: 109858038.
(6) Hypoxanthine => Xanthine. Hypoxanthine + NAD+ + H2O <=> Xanthine + NADH + H+ (R01768, EC 1.17.1.4). Catalysed by xanthine dehydrogenase/oxidase: ry (109853916), 109856224. Alternatively: Hypoxanthine + Oxygen + H2O <=> Xanthine + Hydrogen peroxide (R01769, EC 1.17.3.2). Catalysed by xanthine dehydrogenase/oxidase: ry, 109856224.
(7) Xanthine => Urate. Xanthine + NAD+ + H2O <=> Urate + NADH + H+ (R02103, EC 1.17.1.4). Catalysed by xanthine dehydrogenase/oxidase: ry, 109856224. Alternatively: Xanthine + H2O + Oxygen <=> Urate + Hydrogen peroxide (R02107, EC 1.17.3.2). Catalysed by xanthine dehydrogenase/oxidase: ry, 109856224.

Pyrimidine deoxyribonucleotide biosynthesis, UDP => dTTP (module M00938, complete in this genome)
(1) UDP <=> dUDP. Reaction R02018 (RnrL, 109856119, 109857092, 109854244, 109854278), as in step 7 of module M00053.
(2) dUDP <=> dUTP. Reaction R02331 (awd, nmdyn-D7, 109858780, 109863208), as in step 8 of module M00053.
(3) dUTP => dUMP. dUTP + H2O <=> dUMP + Diphosphate (R02100, EC 3.6.1.23). Catalysed by dUTP diphosphatase: 109860464.
(4) dUMP => dTMP. dUMP + 5,10-Methylenetetrahydrofolate <=> Dihydrofolate + dTMP (R02101, EC 2.1.1.45). Catalysed by thymidylate synthase: Ts (109856879).
(5) dTMP => dTDP. ATP + dTMP <=> ADP + dTDP (R02094, EC 2.7.4.9). Catalysed by dTMP kinase: 109856286.
(6) dTDP <=> dTTP. ATP + dTDP <=> ADP + dTTP (R02093, EC 2.7.4.6). Catalysed by nucleoside-diphosphate kinase: awd, nmdyn-D7, 109858780; adenylate/nucleoside-diphosphate kinase: 109863208.

Adenine ribonucleotide biosynthesis, IMP => ADP,ATP (module M00049, complete in this genome)
(1) IMP => N6-(1,2-Dicarboxyethyl)-AMP. GTP + IMP + L-Aspartate <=> GDP + Orthophosphate + N6-(1,2-Dicarboxyethyl)-AMP (R01135, EC 6.3.4.4). Catalysed by adenylosuccinate synthase: Adss (109853474).
(2) N6-(1,2-Dicarboxyethyl)-AMP => AMP. N6-(1,2-Dicarboxyethyl)-AMP <=> Fumarate + AMP (R01083, EC 4.3.2.2). Catalysed by adenylosuccinate lyase: Adsl (109853061).
(3) AMP <=> ADP. ATP + AMP <=> 2 ADP (R00127, EC 2.7.4.3). Catalysed by adenylate kinase: 109855011, Ak1 (109855780); adenylate kinase: Ak6 (109860010); adenylate/nucleoside-diphosphate kinase: 109863208. Alternatively: Nucleoside triphosphate + AMP <=> NDP + ADP (R00333, EC 2.7.4.10). Catalysed by nucleoside-triphosphate--adenylate kinase: Ak3 (109856446).
(4) ADP <=> ATP. ATP + NDP <=> ADP + Nucleoside triphosphate (R00331, EC 2.7.4.6). Catalysed by nucleoside-diphosphate kinase: awd, nmdyn-D7, 109858780; adenylate/nucleoside-diphosphate kinase: 109863208.

Guanine ribonucleotide biosynthesis, IMP => GDP,GTP (module M00050, complete in this genome)
(1) IMP => Xanthosine 5'-phosphate. IMP + NAD+ + H2O <=> Xanthosine 5'-phosphate + NADH + H+ (R01130, EC 1.1.1.205). Catalysed by IMP dehydrogenase: ras (109860722).
(2) Xanthosine 5'-phosphate => GMP. ATP + Xanthosine 5'-phosphate + Ammonia <=> AMP + Diphosphate + GMP (R01230, EC 6.3.5.2). Catalysed by GMP synthase (glutamine-hydrolysing): bur (109860122). Alternatively: ATP + Xanthosine 5'-phosphate + L-Glutamine + H2O <=> AMP + Diphosphate + GMP + L-Glutamate (R01231, EC 6.3.5.2). Catalysed by GMP synthase (glutamine-hydrolysing): bur.
(3) GMP <=> GDP. ATP + GMP <=> ADP + GDP (R00332, EC 2.7.4.8). Catalysed by guanylate kinase: 109857840.
(4) GDP <=> GTP. ATP + GDP <=> ADP + GTP (R00330, EC 2.7.4.6). Catalysed by nucleoside-diphosphate kinase: awd, nmdyn-D7, 109858780; adenylate/nucleoside-diphosphate kinase: 109863208.

Pyrimidine ribonucleotide biosynthesis, UMP => UDP/UTP,CDP/CTP (module M00052, complete in this genome)
(1) UMP <=> UDP. ATP + UMP <=> ADP + UDP (R00158, EC 2.7.4.14). Catalysed by UMP-CMP kinase: Dak1 (109864250).
(2) UDP <=> UTP. ATP + UDP <=> ADP + UTP (R00156, EC 2.7.4.6). Catalysed by nucleoside-diphosphate kinase: awd, nmdyn-D7, 109858780; adenylate/nucleoside-diphosphate kinase: 109863208.
(3) UTP => CTP. ATP + UTP + Ammonia <=> ADP + Orthophosphate + CTP (R00571, EC 6.3.4.2). Catalysed by CTP synthase: Ctps (109855241). Alternatively: ATP + UTP + L-Glutamine + H2O <=> ADP + Orthophosphate + CTP + L-Glutamate (R00573, EC 6.3.4.2). Catalysed by CTP synthase: Ctps.
(4) CTP <=> CDP. ATP + CDP <=> ADP + CTP (R00570, EC 2.7.4.6). Catalysed by nucleoside-diphosphate kinase: awd, nmdyn-D7, 109858780; adenylate/nucleoside-diphosphate kinase: 109863208.

Guanine ribonucleotide degradation, GMP => Urate (module M00959, complete in this genome)
(1) GMP => Guanosine. GMP + H2O <=> Guanosine + Orthophosphate (R01227, EC 3.1.3.5). Catalysed by 5'-nucleotidase: Nt5b; 5'-nucleotidase: 109854916, 109862413.
(2) Guanosine <=> Guanine. Guanosine + Orthophosphate <=> Guanine + alpha-D-Ribose 1-phosphate (R02147, EC 2.4.2.1). Catalysed by purine-nucleoside phosphorylase: 109858038.
(3) Guanine => Xanthine. Guanine + H2O <=> Xanthine + Ammonia (R01676, EC 3.5.4.3). Catalysed by guanine deaminase: DhpD (109854703).
(4) Xanthine => Urate. Reaction R02103 (ry, 109856224), as in step 7 of module M00958. Alternatively: Reaction R02107 (ry, 109856224), as in step 7 of module M00958.

Further reactions
Adenine <=> AMP. AMP + Diphosphate <=> Adenine + 5-Phospho-alpha-D-ribose 1-diphosphate (R00190, EC 2.4.2.7). Catalysed by adenine phosphoribosyltransferase: Aprt (109863622).
GDP => GMP. GDP + H2O <=> GMP + Orthophosphate (R00328, EC 3.6.1.6). Catalysed by ectonucleoside triphosphate diphosphohydrolase 5/6: 109853124; soluble calcium-activated nucleotidase 1: 109852671.
GMP => IMP. IMP + Ammonia + NADP+ <=> GMP + NADPH + H+ (R01134, EC 1.7.1.7). Catalysed by GMP reductase: 109853812.
Deoxyguanosine => dGMP. ATP + Deoxyguanosine <=> ADP + dGMP (R01967, EC 2.7.1.145). Catalysed by deoxynucleoside kinase: 109856640, 109858340.
dGMP => Deoxyguanosine. dGMP + H2O <=> Deoxyguanosine + Orthophosphate (R01968, EC 3.1.3.5, 3.1.3.89). Catalysed by 5'-nucleotidase: Nt5b; 5'-deoxynucleotidase: 109856855; 5'-nucleotidase: 109854916, 109862413.
Deoxyguanosine <=> Guanine. Deoxyguanosine + Orthophosphate <=> Guanine + 2-Deoxy-D-ribose 1-phosphate (R01969, EC 2.4.2.1). Catalysed by purine-nucleoside phosphorylase: 109858038.
dGMP <=> dGDP. ATP + dGMP <=> ADP + dGDP (R02090, EC 2.7.4.8). Catalysed by guanylate kinase: 109857840.
UMP => Uridine. UMP + H2O <=> Uridine + Orthophosphate (R00963, EC 3.1.3.5). Catalysed by 5'-nucleotidase: Nt5b; 5'-nucleotidase: 109854916, 109862413.
Uridine => UMP. ATP + Uridine <=> ADP + UMP (R00964, EC 2.7.1.48). Catalysed by uridine kinase: Uck (109854178), l(2)k01209 (109856024).
Uridine => UMP. GTP + Uridine <=> GDP + UMP (R00968, EC 2.7.1.48). Catalysed by uridine kinase: Uck, l(2)k01209.
Uridine <=> Uracil. Uridine + Orthophosphate <=> Uracil + alpha-D-Ribose 1-phosphate (R01876, EC 2.4.2.3). Catalysed by uridine phosphorylase: 109852782.
CMP => Cytidine. CMP + H2O <=> Cytidine + Orthophosphate (R00511, EC 3.1.3.5, 3.1.3.91). Catalysed by 5'-nucleotidase: Nt5b; 5'-nucleotidase: 109854916, 109862413; 7-methylguanosine nucleotidase: cN-IIIB (109854715).
Cytidine => CMP. ATP + Cytidine <=> ADP + CMP (R00513, EC 2.7.1.48). Catalysed by uridine kinase: Uck, l(2)k01209.
CMP <=> CDP. ATP + CMP <=> ADP + CDP (R00512, EC 2.7.4.14). Catalysed by UMP-CMP kinase: Dak1.
Cytidine => CMP. GTP + Cytidine <=> GDP + CMP (R00517, EC 2.7.1.48). Catalysed by uridine kinase: Uck, l(2)k01209.
Cytidine => Uridine. Cytidine + H2O <=> Uridine + Ammonia (R01878, EC 3.5.4.5). Catalysed by cytidine deaminase: 109859733.
dCMP => dUMP. dCMP + H2O <=> dUMP + Ammonia (R01663, EC 3.5.4.12). Catalysed by dCMP deaminase: 109860636.
dUMP => dUDP. ATP + dUMP <=> ADP + dUDP (R02098, EC 2.7.4.9). Catalysed by dTMP kinase: 109856286.
dUMP => Deoxyuridine. dUMP + H2O <=> Deoxyuridine + Orthophosphate (R02102, EC 3.1.3.5, 3.1.3.89). Catalysed by 5'-nucleotidase: Nt5b; 5'-deoxynucleotidase: 109856855; 5'-nucleotidase: 109854916, 109862413.
Deoxyuridine => dUMP. ATP + Deoxyuridine <=> ADP + dUMP (R02099, EC 2.7.1.145). Catalysed by deoxynucleoside kinase: 109856640, 109858340.
dCMP => Deoxycytidine. dCMP + H2O <=> Deoxycytidine + Orthophosphate (R01664, EC 3.1.3.5, 3.1.3.89). Catalysed by 5'-nucleotidase: Nt5b; 5'-deoxynucleotidase: 109856855; 5'-nucleotidase: 109854916, 109862413.
Deoxycytidine => dCMP. ATP + Deoxycytidine <=> ADP + dCMP (R01666, EC 2.7.1.145). Catalysed by deoxynucleoside kinase: 109856640, 109858340.
dCMP <=> dCDP. ATP + dCMP <=> ADP + dCDP (R01665, EC 2.7.4.14). Catalysed by UMP-CMP kinase: Dak1.
Deoxycytidine => Deoxyuridine. Deoxycytidine + H2O <=> Deoxyuridine + Ammonia (R02485, EC 3.5.4.5). Catalysed by cytidine deaminase: 109859733.
dTMP => Thymidine. dTMP + H2O <=> Thymidine + Orthophosphate (R01569, EC 3.1.3.5, 3.1.3.89). Catalysed by 5'-nucleotidase: Nt5b; 5'-deoxynucleotidase: 109856855; 5'-nucleotidase: 109854916, 109862413.
Thymidine => dTMP. ATP + Thymidine <=> ADP + dTMP (R01567, EC 2.7.1.145). Catalysed by deoxynucleoside kinase: 109856640, 109858340.
Adenosine <=> AMP. ATP + Adenosine <=> ADP + AMP (R00185, EC 2.7.1.20). Catalysed by adenosine kinase: Adk2 (109855525), 109864225.
Adenosine <=> Adenine. Adenosine + Orthophosphate <=> Adenine + alpha-D-Ribose 1-phosphate (R01561, EC 2.4.2.1). Catalysed by purine-nucleoside phosphorylase: 109858038.
Xanthosine 5'-phosphate => Xanthosine. Xanthosine 5'-phosphate + H2O <=> Xanthosine + Orthophosphate (R02719, EC 3.1.3.5). Catalysed by 5'-nucleotidase: Nt5b; 5'-nucleotidase: 109854916, 109862413.
Xanthosine <=> Xanthine. Xanthosine + Orthophosphate <=> Xanthine + alpha-D-Ribose 1-phosphate (R02297, EC 2.4.2.1). Catalysed by purine-nucleoside phosphorylase: 109858038.
ATP => ADP. ATP + H2O <=> ADP + Orthophosphate (R00086, EC 3.6.1.15). Catalysed by nucleoside-triphosphatase: 109854897.
XTP => Xanthosine 5'-phosphate. XTP + H2O <=> Xanthosine 5'-phosphate + Diphosphate (R02720, EC 3.6.1.66). Catalysed by XTP/dITP diphosphohydrolase: 109854478.
dIDP <=> dITP. ATP + dIDP <=> ADP + dITP (R03530, EC 2.7.4.6). Catalysed by nucleoside-diphosphate kinase: awd, nmdyn-D7, 109858780; adenylate/nucleoside-diphosphate kinase: 109863208.
dITP => 2'-Deoxyinosine 5'-phosphate. dITP + H2O <=> 2'-Deoxyinosine 5'-phosphate + Diphosphate (R03531, EC 3.6.1.66). Catalysed by XTP/dITP diphosphohydrolase: 109854478.
2'-Deoxyinosine 5'-phosphate => Deoxyinosine. 2'-Deoxyinosine 5'-phosphate + H2O <=> Deoxyinosine + Orthophosphate (R12958, EC 3.1.3.5, 3.1.3.89). Catalysed by 5'-nucleotidase: Nt5b; 5'-deoxynucleotidase: 109856855; 5'-nucleotidase: 109854916, 109862413.
Deoxyinosine <=> Hypoxanthine. Deoxyinosine + Orthophosphate <=> Hypoxanthine + 2-Deoxy-D-ribose 1-phosphate (R02748, EC 2.4.2.1). Catalysed by purine-nucleoside phosphorylase: 109858038.
IDP <=> ITP. ATP + IDP <=> ADP + ITP (R00722, EC 2.7.4.6). Catalysed by nucleoside-diphosphate kinase: awd, nmdyn-D7, 109858780; adenylate/nucleoside-diphosphate kinase: 109863208.
IDP => IMP. IDP + H2O <=> IMP + Orthophosphate (R00961, EC 3.6.1.6). Catalysed by ectonucleoside triphosphate diphosphohydrolase 5/6: 109853124; soluble calcium-activated nucleotidase 1: 109852671.
dAMP <=> dADP. ATP + dAMP <=> ADP + dADP (R01547, EC 2.7.4.3). Catalysed by adenylate kinase: 109855011, Ak1; adenylate kinase: Ak6; adenylate/nucleoside-diphosphate kinase: 109863208.
dAMP => Deoxyadenosine. dAMP + H2O <=> Deoxyadenosine + Orthophosphate (R02088, EC 3.1.3.5, 3.1.3.89). Catalysed by 5'-nucleotidase: Nt5b; 5'-deoxynucleotidase: 109856855; 5'-nucleotidase: 109854916, 109862413.
Deoxyadenosine => dAMP. ATP + Deoxyadenosine <=> ADP + dAMP (R02089, EC 2.7.1.145). Catalysed by deoxynucleoside kinase: 109856640, 109858340.
Deoxyadenosine => Deoxyinosine. Deoxyadenosine + H2O <=> Deoxyinosine + Ammonia (R02556, EC 3.5.4.4). Catalysed by adenosine deaminase CECR1: 109852401.
Deoxyadenosine <=> Adenine. Deoxyadenosine + Orthophosphate <=> Adenine + 2-Deoxy-D-ribose 1-phosphate (R02557, EC 2.4.2.1). Catalysed by purine-nucleoside phosphorylase: 109858038.

Modules complete in this genome
Adenine ribonucleotide biosynthesis, IMP => ADP,ATP (M00049)
Guanine ribonucleotide biosynthesis, IMP => GDP,GTP (M00050)
Pyrimidine ribonucleotide biosynthesis, UMP => UDP/UTP,CDP/CTP (M00052)
Deoxyribonucleotide biosynthesis, ADP/GDP/CDP/UDP => dATP/dGTP/dCTP/dUTP (M00053)
Pyrimidine deoxyribonucleotide biosynthesis, UDP => dTTP (M00938)
Guanine ribonucleotide degradation, GMP => Urate (M00959)
Adenine ribonucleotide degradation, AMP => Urate (M00958)
